A KEGG organism pathway
Organism: Methanosarcina mazei S-6 (Prokaryotes > Archaea > Methanobacteriota > Methanosarcina)
Genes are placed on KEGG's reference pathway by orthology. The organism may not use every step.

Reaction sequence 1
1) Pyruvate => (S)-2-Acetolactate. (S)-2-Acetolactate + CO2 <=> 2 Pyruvate (R00226, EC 2.2.1.6). Catalysed by acetolactate synthase I/II/III large subunit: MSMAS_0643, MSMAS_1882, MSMAS_2360; acetolactate synthase I/III small subunit: MSMAS_0644.
2) (S)-2-Acetolactate <=> 3-Hydroxy-3-methyl-2-oxobutanoic acid (R05071, EC 1.1.1.86). Catalysed by ketol-acid reductoisomerase: MSMAS_0645.
3) 3-Hydroxy-3-methyl-2-oxobutanoic acid => (R)-2,3-Dihydroxy-3-methylbutanoate. (R)-2,3-Dihydroxy-3-methylbutanoate + NADP+ <=> 3-Hydroxy-3-methyl-2-oxobutanoic acid + NADPH + H+ (R04440, EC 1.1.1.86). Catalysed by ketol-acid reductoisomerase: MSMAS_0645.
Alternative to steps 2-3: (S)-2-Acetolactate => (R)-2,3-Dihydroxy-3-methylbutanoate. (R)-2,3-Dihydroxy-3-methylbutanoate + NADP+ <=> (S)-2-Acetolactate + NADPH + H+ (R04439, EC 1.1.1.86). Catalysed by ketol-acid reductoisomerase: MSMAS_0645.
4) (R)-2,3-Dihydroxy-3-methylbutanoate => 3-Methyl-2-oxobutanoic acid. (R)-2,3-Dihydroxy-3-methylbutanoate <=> 3-Methyl-2-oxobutanoic acid + H2O (R04441, EC 4.2.1.9). Catalysed by dihydroxy-acid dehydratase: MSMAS_1042.
5) 3-Methyl-2-oxobutanoic acid <=> L-Valine. L-Valine + 2-Oxoglutarate <=> 3-Methyl-2-oxobutanoic acid + L-Glutamate (R01214, EC 2.6.1.42). Catalysed by branched-chain amino acid aminotransferase: MSMAS_0254.
6) New starting compound: 2-Oxobutanoate => (S)-2-Aceto-2-hydroxybutanoate. Pyruvate + 2-Oxobutanoate <=> (S)-2-Aceto-2-hydroxybutanoate + CO2 (R08648, EC 2.2.1.6). Catalysed by acetolactate synthase I/II/III large subunit: MSMAS_0643, MSMAS_1882, MSMAS_2360; acetolactate synthase I/III small subunit: MSMAS_0644.
7) (S)-2-Aceto-2-hydroxybutanoate <=> (R)-3-Hydroxy-3-methyl-2-oxopentanoate (R05069, EC 1.1.1.86). Catalysed by ketol-acid reductoisomerase: MSMAS_0645.
8) (R)-3-Hydroxy-3-methyl-2-oxopentanoate => (R)-2,3-Dihydroxy-3-methylpentanoate. (R)-2,3-Dihydroxy-3-methylpentanoate + NADP+ <=> (R)-3-Hydroxy-3-methyl-2-oxopentanoate + NADPH + H+ (R05068, EC 1.1.1.86). Catalysed by ketol-acid reductoisomerase: MSMAS_0645.
9) (R)-2,3-Dihydroxy-3-methylpentanoate => (S)-3-Methyl-2-oxopentanoic acid. (R)-2,3-Dihydroxy-3-methylpentanoate <=> (S)-3-Methyl-2-oxopentanoic acid + H2O (R05070, EC 4.2.1.9). Catalysed by dihydroxy-acid dehydratase: MSMAS_1042.
10) (S)-3-Methyl-2-oxopentanoic acid <=> L-Isoleucine. L-Isoleucine + 2-Oxoglutarate <=> (S)-3-Methyl-2-oxopentanoic acid + L-Glutamate (R02199, EC 2.6.1.42). Catalysed by branched-chain amino acid aminotransferase: MSMAS_0254.

Reaction sequence 2
1) Glycerone phosphate <=> D-Glyceraldehyde 3-phosphate. D-Glyceraldehyde 3-phosphate <=> Glycerone phosphate (R01015, EC 5.3.1.1). Catalysed by triosephosphate isomerase (TIM): MSMAS_0038.
2) D-Glyceraldehyde 3-phosphate <=> 3-Phospho-D-glyceroyl phosphate. D-Glyceraldehyde 3-phosphate + Orthophosphate + NAD+ <=> 3-Phospho-D-glyceroyl phosphate + NADH + H+ (R01061, EC 1.2.1.59). Catalysed by glyceraldehyde-3-phosphate dehydrogenase (NAD(P)+) (phosphorylating): MSMAS_1945. Alternatively: D-Glyceraldehyde 3-phosphate + Orthophosphate + NADP+ <=> 3-Phospho-D-glyceroyl phosphate + NADPH + H+ (R01063, EC 1.2.1.59). Catalysed by glyceraldehyde-3-phosphate dehydrogenase (NAD(P)+) (phosphorylating): MSMAS_1945.
3) 3-Phospho-D-glyceroyl phosphate <=> 3-Phospho-D-glycerate. ATP + 3-Phospho-D-glycerate <=> ADP + 3-Phospho-D-glyceroyl phosphate (R01512, EC 2.7.2.3). Catalysed by phosphoglycerate kinase: MSMAS_0820.
4) 3-Phospho-D-glycerate <=> 2-Phospho-D-glycerate. 2-Phospho-D-glycerate <=> 3-Phospho-D-glycerate (R01518, EC 5.4.2.11, 5.4.2.12). Catalysed by 2,3-bisphosphoglycerate-dependent phosphoglycerate mutase: MSMAS_1687; 2,3-bisphosphoglycerate-independent phosphoglycerate mutase: MSMAS_0401; 2,3-bisphosphoglycerate-independent phosphoglycerate mutase: MSMAS_3245.
5) 2-Phospho-D-glycerate <=> Phosphoenolpyruvate. 2-Phospho-D-glycerate <=> Phosphoenolpyruvate + H2O (R00658, EC 4.2.1.11). Catalysed by enolase 1/2/3: MSMAS_1890.
6) Phosphoenolpyruvate => Pyruvate. ATP + Pyruvate <=> ADP + Phosphoenolpyruvate (R00200, EC 2.7.1.40). Catalysed by pyruvate kinase: MSMAS_0602.

Reaction sequence 3
1) Chorismate => Anthranilate. Chorismate + Ammonia <=> Anthranilate + Pyruvate + H2O (R00985, EC 4.1.3.27). Catalysed by anthranilate synthase component I: MSMAS_1908; anthranilate synthase component II: MSMAS_1909. Alternatively: Chorismate + L-Glutamine <=> Anthranilate + Pyruvate + L-Glutamate (R00986, EC 4.1.3.27). Catalysed by anthranilate synthase component I: MSMAS_1908; anthranilate synthase component II: MSMAS_1909.
2) Anthranilate => N-(5-Phospho-D-ribosyl)anthranilate. N-(5-Phospho-D-ribosyl)anthranilate + Diphosphate <=> Anthranilate + 5-Phospho-alpha-D-ribose 1-diphosphate (R01073, EC 2.4.2.18). Catalysed by anthranilate phosphoribosyltransferase: MSMAS_1906.
3) N-(5-Phospho-D-ribosyl)anthranilate <=> 1-(2-Carboxyphenylamino)-1-deoxy-D-ribulose 5-phosphate (R03509, EC 5.3.1.24). Catalysed by phosphoribosylanthranilate isomerase: MSMAS_1371, MSMAS_1907.
4) 1-(2-Carboxyphenylamino)-1-deoxy-D-ribulose 5-phosphate => Indoleglycerol phosphate. 1-(2-Carboxyphenylamino)-1-deoxy-D-ribulose 5-phosphate <=> Indoleglycerol phosphate + CO2 + H2O (R03508, EC 4.1.1.48). Catalysed by indole-3-glycerol phosphate synthase: MSMAS_1903.
5) Indoleglycerol phosphate => L-Tryptophan. L-Serine + Indoleglycerol phosphate <=> L-Tryptophan + D-Glyceraldehyde 3-phosphate + H2O (R02722, EC 4.2.1.20). Catalysed by tryptophan synthase alpha chain: MSMAS_1905; tryptophan synthase beta chain: MSMAS_1904; tryptophan synthase beta chain: MSMAS_0964.

Reaction sequence 4
1) L-Glutamate => N-Acetyl-L-glutamate. Acetyl-CoA + L-Glutamate <=> CoA + N-Acetyl-L-glutamate (R00259, EC 2.3.1.1). Catalysed by amino-acid N-acetyltransferase: MSMAS_0264, MSMAS_3148; glutamate N-acetyltransferase / amino-acid N-acetyltransferase: MSMAS_0830.
2) N-Acetyl-L-glutamate => N-Acetyl-L-glutamate 5-phosphate. ATP + N-Acetyl-L-glutamate <=> ADP + N-Acetyl-L-glutamate 5-phosphate (R02649, EC 2.7.2.8). Catalysed by acetylglutamate kinase: MSMAS_0092.
3) N-Acetyl-L-glutamate 5-phosphate => N-Acetyl-L-glutamate 5-semialdehyde. N-Acetyl-L-glutamate 5-semialdehyde + Orthophosphate + NADP+ <=> N-Acetyl-L-glutamate 5-phosphate + NADPH + H+ (R03443, EC 1.2.1.38). Catalysed by N-acetyl-gamma-glutamyl-phosphate reductase: MSMAS_0828.
4) N-Acetyl-L-glutamate 5-semialdehyde => N-Acetylornithine. N-Acetylornithine + 2-Oxoglutarate <=> N-Acetyl-L-glutamate 5-semialdehyde + L-Glutamate (R02283, EC 2.6.1.11). Catalysed by acetylornithine/N-succinyldiaminopimelate aminotransferase: MSMAS_3257.
5) N-Acetylornithine => L-Ornithine. N-Acetylornithine + L-Glutamate <=> L-Ornithine + N-Acetyl-L-glutamate (R02282, EC 2.3.1.35). Catalysed by glutamate N-acetyltransferase / amino-acid N-acetyltransferase: MSMAS_0830.

Reaction sequence 5
1) Pyruvate => (R)-2-Methylmalate. Acetyl-CoA + Pyruvate + H2O <=> (R)-2-Methylmalate + CoA (R07399, EC 2.3.3.21). Catalysed by (R)-citramalate synthase: MSMAS_0642.
2) (R)-2-Methylmalate => 2-Methylmaleate. (R)-2-Methylmalate <=> 2-Methylmaleate + H2O (R03896, EC 4.2.1.35). Catalysed by 3-isopropylmalate/(R)-2-methylmalate dehydratase large subunit: MSMAS_2326; 3-isopropylmalate/(R)-2-methylmalate dehydratase small subunit: MSMAS_3178.
3) 2-Methylmaleate => D-erythro-3-Methylmalate. 2-Methylmaleate + H2O <=> D-erythro-3-Methylmalate (R03898, EC 4.2.1.35). Catalysed by 3-isopropylmalate/(R)-2-methylmalate dehydratase large subunit: MSMAS_2326; 3-isopropylmalate/(R)-2-methylmalate dehydratase small subunit: MSMAS_3178.
4) D-erythro-3-Methylmalate => 2-Oxobutanoate. 2-Oxobutanoate + CO2 + NADH + H+ <=> D-erythro-3-Methylmalate + NAD+ (R00994, EC 1.1.1.85). Catalysed by 3-isopropylmalate dehydrogenase: MSMAS_3179.

Reaction sequence 6
1) 3-Phospho-D-glycerate <=> 3-Phosphonooxypyruvate. 3-Phospho-D-glycerate + NAD+ <=> 3-Phosphonooxypyruvate + NADH + H+ (R01513, EC 1.1.1.95). Catalysed by D-3-phosphoglycerate dehydrogenase / 2-oxoglutarate reductase: MSMAS_2926.
2) 3-Phosphonooxypyruvate <=> O-Phospho-L-serine. O-Phospho-L-serine + 2-Oxoglutarate <=> 3-Phosphonooxypyruvate + L-Glutamate (R04173, EC 2.6.1.52). Catalysed by phosphoserine aminotransferase: MSMAS_1804.
3) O-Phospho-L-serine => L-Serine. O-Phospho-L-serine + H2O <=> L-Serine + Orthophosphate (R00582, EC 3.1.3.3). Catalysed by phosphoserine phosphatase: MSMAS_0196.

Reaction sequence 7
1) Oxaloacetate + Acetyl-CoA => Citrate. Citrate + CoA <=> Acetyl-CoA + H2O + Oxaloacetate (R00351, EC 2.3.3.1, 2.3.3.3). Catalysed by citrate synthase: MSMAS_3140; citrate (Re)-synthase: MSMAS_0299.
2) Citrate => Isocitrate. Citrate <=> cis-Aconitate + H2O (R01325, EC 4.2.1.3). Catalysed by aconitate hydratase: MSMAS_3139. Then: Isocitrate <=> cis-Aconitate + H2O (R01900, EC 4.2.1.3). Catalysed by aconitate hydratase: MSMAS_3139. Alternatively: Citrate <=> Isocitrate (R01324, EC 4.2.1.3). Catalysed by aconitate hydratase: MSMAS_3139.
3) Isocitrate => 2-Oxoglutarate. Isocitrate + NAD+ <=> 2-Oxoglutarate + CO2 + NADH + H+ (R00709, EC 1.1.1.41). Catalysed by isocitrate dehydrogenase (NAD+): MSMAS_0298.

Reaction sequence 8
1) L-Glutamate => L-Glutamyl 5-phosphate. ATP + L-Glutamate <=> ADP + L-Glutamyl 5-phosphate (R00239, EC 2.7.2.11). Catalysed by glutamate 5-kinase: MSMAS_0487.
2) L-Glutamyl 5-phosphate => L-Glutamate 5-semialdehyde. L-Glutamate 5-semialdehyde + Orthophosphate + NADP+ <=> L-Glutamyl 5-phosphate + NADPH + H+ (R03313, EC 1.2.1.41). Catalysed by glutamate-5-semialdehyde dehydrogenase: MSMAS_0486.
3) L-Glutamate 5-semialdehyde => (S)-1-Pyrroline-5-carboxylate. L-Glutamate 5-semialdehyde <=> (S)-1-Pyrroline-5-carboxylate + H2O (R03314). Non-enzymatic.
4) (S)-1-Pyrroline-5-carboxylate => L-Proline. L-Proline + NADP+ <=> (S)-1-Pyrroline-5-carboxylate + NADPH + H+ (R01251, EC 1.5.1.2). Catalysed by pyrroline-5-carboxylate reductase: MSMAS_0488.

Reaction sequence 9
1) D-Fructose 6-phosphate <=> D-arabino-Hex-3-ulose 6-phosphate. D-arabino-Hex-3-ulose 6-phosphate <=> D-Fructose 6-phosphate (R05339, EC 5.3.1.27). Catalysed by 6-phospho-3-hexuloisomerase: MSMAS_2332; 3-hexulose-6-phosphate synthase / 6-phospho-3-hexuloisomerase: MSMAS_0097.
2) D-arabino-Hex-3-ulose 6-phosphate <=> D-Ribulose 5-phosphate. D-Ribulose 5-phosphate + Formaldehyde <=> D-arabino-Hex-3-ulose 6-phosphate (R05338, EC 4.1.2.43). Catalysed by bifunctional enzyme Fae/Hps: MSMAS_0037; 3-hexulose-6-phosphate synthase / 6-phospho-3-hexuloisomerase: MSMAS_0097.
3) D-Ribulose 5-phosphate <=> D-Ribose 5-phosphate. D-Ribose 5-phosphate <=> D-Ribulose 5-phosphate (R01056, EC 5.3.1.6). Catalysed by ribose 5-phosphate isomerase A: MSMAS_1256.

Reaction sequence 10
1) Carbamoyl phosphate + L-Ornithine => L-Citrulline. Carbamoyl phosphate + L-Ornithine <=> Orthophosphate + L-Citrulline (R01398, EC 2.1.3.3). Catalysed by ornithine carbamoyltransferase: MSMAS_1187.
2) L-Citrulline + L-Aspartate => N-(L-Arginino)succinate. ATP + L-Citrulline + L-Aspartate <=> AMP + Diphosphate + N-(L-Arginino)succinate (R01954, EC 6.3.4.5). Catalysed by argininosuccinate synthase: MSMAS_1291.
3) N-(L-Arginino)succinate => L-Arginine + Fumarate. N-(L-Arginino)succinate <=> Fumarate + L-Arginine (R01086, EC 4.3.2.1). Catalysed by argininosuccinate lyase: MSMAS_2394.

Reaction sequence 11 (genes listed for only part of it)
1) L-Aspartate => 4-Phospho-L-aspartate. ATP + L-Aspartate <=> ADP + 4-Phospho-L-aspartate (R00480, EC 2.7.2.4). Catalysed by aspartate kinase: MSMAS_3246.
2) 4-Phospho-L-aspartate => L-Aspartate 4-semialdehyde. L-Aspartate 4-semialdehyde + Orthophosphate + NADP+ <=> 4-Phospho-L-aspartate + NADPH + H+ (R02291, EC 1.2.1.11). Catalysed by aspartate-semialdehyde dehydrogenase: MSMAS_3051.
3) L-Aspartate 4-semialdehyde => (2S,4S)-4-Hydroxy-2,3,4,5-tetrahydrodipicolinate. L-Aspartate 4-semialdehyde + Pyruvate <=> (2S,4S)-4-Hydroxy-2,3,4,5-tetrahydrodipicolinate + H2O (R10147, EC 4.3.3.7). Catalysed by 4-hydroxy-tetrahydrodipicolinate synthase: MSMAS_0111.
4) (2S,4S)-4-Hydroxy-2,3,4,5-tetrahydrodipicolinate => 2,3,4,5-Tetrahydrodipicolinate. 2,3,4,5-Tetrahydrodipicolinate + NAD+ + H2O <=> (2S,4S)-4-Hydroxy-2,3,4,5-tetrahydrodipicolinate + NADH + H+ (R04198, EC 1.17.1.8). Catalysed by 4-hydroxy-tetrahydrodipicolinate reductase: MSMAS_0110. Alternatively: 2,3,4,5-Tetrahydrodipicolinate + NADP+ + H2O <=> (2S,4S)-4-Hydroxy-2,3,4,5-tetrahydrodipicolinate + NADPH + H+ (R04199, EC 1.17.1.8). Catalysed by 4-hydroxy-tetrahydrodipicolinate reductase: MSMAS_0110.
5) 2,3,4,5-Tetrahydrodipicolinate => LL-2,6-Diaminoheptanedioate. LL-2,6-Diaminoheptanedioate + 2-Oxoglutarate <=> 2,3,4,5-Tetrahydrodipicolinate + L-Glutamate + H2O (R07613, EC 2.6.1.83). Catalysed by LL-diaminopimelate aminotransferase: MSMAS_2056.
6) LL-2,6-Diaminoheptanedioate => meso-2,6-Diaminoheptanedioate. Reaction R02735. No gene is listed for this step.
7) meso-2,6-Diaminoheptanedioate => L-Lysine. meso-2,6-Diaminoheptanedioate <=> L-Lysine + CO2 (R00451, EC 4.1.1.20). Catalysed by diaminopimelate decarboxylase: MSMAS_2801.

Reaction sequence 12 (genes listed for only part of it)
1) 5-Phospho-alpha-D-ribose 1-diphosphate => 1-(5-Phospho-D-ribosyl)-ATP. 1-(5-Phospho-D-ribosyl)-ATP + Diphosphate <=> ATP + 5-Phospho-alpha-D-ribose 1-diphosphate (R01071, EC 2.4.2.17). Catalysed by ATP phosphoribosyltransferase: MSMAS_3165.
2) 1-(5-Phospho-D-ribosyl)-ATP => Phosphoribosyl-AMP. 1-(5-Phospho-D-ribosyl)-ATP + H2O <=> Phosphoribosyl-AMP + Diphosphate (R04035, EC 3.6.1.31). Catalysed by phosphoribosyl-ATP pyrophosphohydrolase: MSMAS_2327.
3) Phosphoribosyl-AMP => 5-(5-Phospho-D-ribosylaminoformimino)-1-(5-phosphoribosyl)-imidazole-4-carboxamide. Phosphoribosyl-AMP + H2O <=> 5-(5-Phospho-D-ribosylaminoformimino)-1-(5-phosphoribosyl)-imidazole-4-carboxamide (R04037, EC 3.5.4.19). Catalysed by phosphoribosyl-AMP cyclohydrolase: MSMAS_2662.
4) 5-(5-Phospho-D-ribosylaminoformimino)-1-(5-phosphoribosyl)-imidazole-4-carboxamide <=> N-(5'-Phospho-D-1'-ribulosylformimino)-5-amino-1-(5''-phospho-D-ribosyl)-4-imidazolecarboxamide (R04640, EC 5.3.1.16). Catalysed by phosphoribosylformimino-5-aminoimidazole carboxamide ribotide isomerase: MSMAS_0190, MSMAS_3164.
5) N-(5'-Phospho-D-1'-ribulosylformimino)-5-amino-1-(5''-phospho-D-ribosyl)-4-imidazolecarboxamide => D-erythro-1-(Imidazol-4-yl)glycerol 3-phosphate. N-(5'-Phospho-D-1'-ribulosylformimino)-5-amino-1-(5''-phospho-D-ribosyl)-4-imidazolecarboxamide + L-Glutamine <=> D-erythro-1-(Imidazol-4-yl)glycerol 3-phosphate + 1-(5'-Phosphoribosyl)-5-amino-4-imidazolecarboxamide + L-Glutamate (R04558, EC 4.3.2.10). Catalysed by imidazole glycerol-phosphate synthase subunit HisF: MSMAS_2970; imidazole glycerol-phosphate synthase subunit HisH: MSMAS_2654.
6) D-erythro-1-(Imidazol-4-yl)glycerol 3-phosphate => 3-(Imidazol-4-yl)-2-oxopropyl phosphate. D-erythro-1-(Imidazol-4-yl)glycerol 3-phosphate <=> 3-(Imidazol-4-yl)-2-oxopropyl phosphate + H2O (R03457, EC 4.2.1.19). Catalysed by imidazoleglycerol-phosphate dehydratase: MSMAS_3163.
7) 3-(Imidazol-4-yl)-2-oxopropyl phosphate => L-Histidinol phosphate. L-Histidinol phosphate + 2-Oxoglutarate <=> 3-(Imidazol-4-yl)-2-oxopropyl phosphate + L-Glutamate (R03243, EC 2.6.1.9). Catalysed by histidinol-phosphate aminotransferase: MSMAS_3258.
8) L-Histidinol phosphate => L-Histidinol. Reaction R03013. No gene is listed for this step.
9) L-Histidinol => L-Histidinal. L-Histidinol + NAD+ <=> L-Histidinal + NADH + H+ (R03012, EC 1.1.1.23). Catalysed by histidinol dehydrogenase: MSMAS_0879.
10) L-Histidinal => L-Histidine. L-Histidinal + H2O + NAD+ <=> L-Histidine + NADH + H+ (R01163, EC 1.1.1.23). Catalysed by histidinol dehydrogenase: MSMAS_0879.

Reaction sequence 13 (genes listed for only part of it)
1) Phosphoenolpyruvate + D-Erythrose 4-phosphate => 2-Dehydro-3-deoxy-D-arabino-heptonate 7-phosphate. Reaction R01826. No gene is listed for this step.
2) 2-Dehydro-3-deoxy-D-arabino-heptonate 7-phosphate => 3-Dehydroquinate. Reaction R03083. No gene is listed for this step.
3) 3-Dehydroquinate => 3-Dehydroshikimate. 3-Dehydroquinate <=> 3-Dehydroshikimate + H2O (R03084, EC 4.2.1.10). Catalysed by 3-dehydroquinate dehydratase I: MSMAS_0043.
4) 3-Dehydroshikimate => Shikimate. Shikimate + NADP+ <=> 3-Dehydroshikimate + NADPH + H+ (R02413, EC 1.1.1.25). Catalysed by shikimate dehydrogenase: MSMAS_0042.
5) Shikimate => Shikimate 3-phosphate. ATP + Shikimate <=> ADP + Shikimate 3-phosphate (R02412, EC 2.7.1.71). Catalysed by shikimate kinase: MSMAS_1246, MSMAS_2337.
6) Shikimate 3-phosphate => 5-O-(1-Carboxyvinyl)-3-phosphoshikimate. Phosphoenolpyruvate + Shikimate 3-phosphate <=> Orthophosphate + 5-O-(1-Carboxyvinyl)-3-phosphoshikimate (R03460, EC 2.5.1.19). Catalysed by 3-phosphoshikimate 1-carboxyvinyltransferase: MSMAS_0075.
7) 5-O-(1-Carboxyvinyl)-3-phosphoshikimate => Chorismate. 5-O-(1-Carboxyvinyl)-3-phosphoshikimate <=> Chorismate + Orthophosphate (R01714, EC 4.2.3.5). Catalysed by chorismate synthase: MSMAS_2962.

Reaction sequence 14 (genes listed for only part of it)
1) L-Aspartate => 4-Phospho-L-aspartate. Reaction R00480 (MSMAS_3246), as in step 1 of reaction sequence 11.
2) 4-Phospho-L-aspartate => L-Aspartate 4-semialdehyde. Reaction R02291 (MSMAS_3051), as in step 2 of reaction sequence 11.
3) L-Aspartate 4-semialdehyde => L-Homoserine. L-Homoserine + NAD+ <=> L-Aspartate 4-semialdehyde + NADH + H+ (R01773, EC 1.1.1.3). Catalysed by homoserine dehydrogenase: MSMAS_1994. Alternatively: L-Homoserine + NADP+ <=> L-Aspartate 4-semialdehyde + NADPH + H+ (R01775, EC 1.1.1.3). Catalysed by homoserine dehydrogenase: MSMAS_1994.
4) L-Homoserine => O-Succinyl-L-homoserine. Reaction R01777. No gene is listed for this step.
5) O-Succinyl-L-homoserine => L-Cystathionine. Reaction R03260. No gene is listed for this step.
6) From the product of step 3: L-Homoserine => O-Phospho-L-homoserine. Reaction R01771. No gene is listed for this step.
7) O-Phospho-L-homoserine => L-Cystathionine. Reaction R13363. No gene is listed for this step.
8) L-Cystathionine => L-Homocysteine. Reaction R01286. No gene is listed for this step.
9) L-Homocysteine => L-Methionine. 5-Methyltetrahydropteroyltri-L-glutamate + L-Homocysteine <=> Tetrahydropteroyltri-L-glutamate + L-Methionine (R04405, EC 2.1.1.14). Catalysed by 5-methyltetrahydropteroyltriglutamate--homocysteine methyltransferase: MSMAS_0843, MSMAS_3308, MSMAS_3309.

Reaction sequence 15
1) Chorismate <=> Prephenate (R01715, EC 5.4.99.5). Catalysed by chorismate mutase: MSMAS_2338.
2) Prephenate => Phenylpyruvate. Prephenate <=> Phenylpyruvate + H2O + CO2 (R01373, EC 4.2.1.51). Catalysed by prephenate dehydratase: MSMAS_0932.
3) Phenylpyruvate => L-Phenylalanine. L-Phenylalanine + 2-Oxoglutarate <=> Phenylpyruvate + L-Glutamate (R00694, EC 2.6.1.1, 2.6.1.9). Catalysed by aspartate aminotransferase: MSMAS_1058, MSMAS_2331; histidinol-phosphate aminotransferase: MSMAS_3258.

Reaction sequence 16
1) Chorismate => Prephenate. Reaction R01715 (MSMAS_2338), as in step 1 of reaction sequence 15.
2) Prephenate => 3-(4-Hydroxyphenyl)pyruvate. Prephenate + NAD+ <=> 3-(4-Hydroxyphenyl)pyruvate + CO2 + NADH + H+ (R01728, EC 1.3.1.12). Catalysed by prephenate dehydrogenase: MSMAS_0041.
3) 3-(4-Hydroxyphenyl)pyruvate => L-Tyrosine. L-Tyrosine + 2-Oxoglutarate <=> 3-(4-Hydroxyphenyl)pyruvate + L-Glutamate (R00734, EC 2.6.1.1, 2.6.1.9). Catalysed by aspartate aminotransferase: MSMAS_1058, MSMAS_2331; histidinol-phosphate aminotransferase: MSMAS_3258.

Further reactions
N-Succinyl-2-L-amino-6-oxoheptanedioate => N-Succinyl-LL-2,6-diaminoheptanedioate. N-Succinyl-LL-2,6-diaminoheptanedioate + 2-Oxoglutarate <=> N-Succinyl-2-L-amino-6-oxoheptanedioate + L-Glutamate (R04475, EC 2.6.1.17). Catalysed by acetylornithine/N-succinyldiaminopimelate aminotransferase: MSMAS_3257.
L-Methionine => S-Adenosyl-L-methionine. Orthophosphate + Diphosphate + S-Adenosyl-L-methionine <=> ATP + L-Methionine + H2O (R00177, EC 2.5.1.6). Catalysed by S-adenosylmethionine synthetase: MSMAS_2609, MSMAS_3166.
2-Oxoglutarate + Acetyl-CoA => (R)-2-Hydroxybutane-1,2,4-tricarboxylate. Acetyl-CoA + H2O + 2-Oxoglutarate <=> (R)-2-Hydroxybutane-1,2,4-tricarboxylate + CoA (R00271, EC 2.3.3.14). Catalysed by methanogen homocitrate synthase: MSMAS_1942.
(R)-2-Hydroxybutane-1,2,4-tricarboxylate => (Z)-But-1-ene-1,2,4-tricarboxylate. (R)-2-Hydroxybutane-1,2,4-tricarboxylate <=> (Z)-But-1-ene-1,2,4-tricarboxylate + H2O (R03444, EC 4.2.1.114). Catalysed by methanogen homoaconitase large subunit: MSMAS_0894; methanogen homoaconitase small subunit: MSMAS_0664.
(Z)-But-1-ene-1,2,4-tricarboxylate => Homoisocitrate. Homoisocitrate <=> (Z)-But-1-ene-1,2,4-tricarboxylate + H2O (R04371, EC 4.2.1.114). Catalysed by methanogen homoaconitase large subunit: MSMAS_0894; methanogen homoaconitase small subunit: MSMAS_0664.
(R)-2-Hydroxybutane-1,2,4-tricarboxylate <=> Homoisocitrate (R09720, EC 4.2.1.114). Catalysed by methanogen homoaconitase large subunit: MSMAS_0894; methanogen homoaconitase small subunit: MSMAS_0664.
Homoisocitrate => 2-Oxoadipate. Homoisocitrate + NAD+ <=> 2-Oxoadipate + CO2 + NADH + H+ (R01934, EC 1.1.1.87). Catalysed by methanogen homoisocitrate dehydrogenase: MSMAS_0667.
O-Phospho-L-homoserine => L-Threonine. O-Phospho-L-homoserine + H2O <=> L-Threonine + Orthophosphate (R01466, EC 4.2.3.1). Catalysed by threonine synthase: MSMAS_1018.
D-Fructose 1,6-bisphosphate <=> D-Glyceraldehyde 3-phosphate. D-Fructose 1,6-bisphosphate <=> Glycerone phosphate + D-Glyceraldehyde 3-phosphate (R01068, EC 4.1.2.13). Catalysed by fructose-bisphosphate aldolase / 6-deoxy-5-ketofructose 1-phosphate synthase: MSMAS_0603; fructose-bisphosphate aldolase / 2-amino-3,7-dideoxy-D-threo-hept-6-ulosonate synthase: MSMAS_0045, MSMAS_3044.
L-Arogenate => L-Phenylalanine. L-Arogenate <=> L-Phenylalanine + H2O + CO2 (R00691, EC 4.2.1.51). Catalysed by prephenate dehydratase: MSMAS_0932.
L-Serine => O-Acetyl-L-serine. L-Serine + Acetyl-CoA <=> O-Acetyl-L-serine + CoA (R00586, EC 2.3.1.30). Catalysed by serine O-acetyltransferase: MSMAS_1417, MSMAS_1770.
D-Ribose 5-phosphate => 5-Phospho-alpha-D-ribose 1-diphosphate. ATP + D-Ribose 5-phosphate <=> AMP + 5-Phospho-alpha-D-ribose 1-diphosphate (R01049, EC 2.7.6.1). Catalysed by ribose-phosphate pyrophosphokinase: MSMAS_2488.
Pyruvate => Oxaloacetate. ATP + Pyruvate + HCO3- <=> ADP + Orthophosphate + Oxaloacetate (R00344, EC 6.4.1.1). Catalysed by pyruvate carboxylase subunit A: MSMAS_2853; pyruvate carboxylase subunit B: MSMAS_2854.
3-Methyl-2-oxobutanoic acid => alpha-Isopropylmalate. alpha-Isopropylmalate + CoA <=> Acetyl-CoA + 3-Methyl-2-oxobutanoic acid + H2O (R01213, EC 2.3.3.13). Catalysed by 2-isopropylmalate synthase: MSMAS_0032.
alpha-Isopropylmalate => (2R,3S)-3-Isopropylmalate. (2R,3S)-3-Isopropylmalate <=> alpha-Isopropylmalate (R10170, EC 4.2.1.33). Catalysed by 3-isopropylmalate/(R)-2-methylmalate dehydratase large subunit: MSMAS_2326; 3-isopropylmalate/(R)-2-methylmalate dehydratase small subunit: MSMAS_3178.
(2R,3S)-3-Isopropylmalate => 4-Methyl-2-oxopentanoate. (2R,3S)-3-Isopropylmalate + NAD+ <=> 4-Methyl-2-oxopentanoate + CO2 + NADH + H+ (R10052, EC 1.1.1.85). Catalysed by 3-isopropylmalate dehydrogenase: MSMAS_3179.
L-Aspartate <=> Oxaloacetate. L-Aspartate + 2-Oxoglutarate <=> Oxaloacetate + L-Glutamate (R00355, EC 2.6.1.1). Catalysed by aspartate aminotransferase: MSMAS_1058, MSMAS_2331.
L-Aspartate => L-Asparagine. ATP + L-Aspartate + L-Glutamine + H2O <=> AMP + Diphosphate + L-Asparagine + L-Glutamate (R00578, EC 6.3.5.4). Catalysed by asparagine synthase (glutamine-hydrolysing): MSMAS_1922, MSMAS_3310.
L-Glutamate => L-Glutamine. ATP + L-Glutamate + Ammonia <=> ADP + Orthophosphate + L-Glutamine (R00253, EC 6.3.1.2). Catalysed by glutamine synthetase: MSMAS_0339, MSMAS_1502.
L-Glutamine => L-Glutamate. 2 L-Glutamate + NADP+ <=> L-Glutamine + 2-Oxoglutarate + NADPH + H+ (R00114, EC 1.4.1.13). Catalysed by glutamate synthase (NADPH) small chain: MSMAS_0649.
Glycine <=> L-Serine. 5,10-Methylenetetrahydrofolate + Glycine + H2O <=> Tetrahydrofolate + L-Serine (R00945, EC 2.1.2.1). Catalysed by glycine hydroxymethyltransferase: MSMAS_0861.
D-Fructose 6-phosphate <=> D-Fructose 1,6-bisphosphate. ADP + D-Fructose 6-phosphate <=> AMP + D-Fructose 1,6-bisphosphate (R05805, EC 2.7.1.146). Catalysed by ADP-dependent phosphofructokinase/glucokinase: MSMAS_0831, MSMAS_0832.
(S)-1-Pyrroline-5-carboxylate => L-Proline. L-Proline + NAD+ <=> (S)-1-Pyrroline-5-carboxylate + NADH + H+ (R01248, EC 1.5.1.2). Catalysed by pyrroline-5-carboxylate reductase: MSMAS_0488.
L-Histidinol => L-Histidine. L-Histidinol + 2 NAD+ + H2O <=> L-Histidine + 2 NADH + 2 H+ (R01158, EC 1.1.1.23). Catalysed by histidinol dehydrogenase: MSMAS_0879.
L-Leucine <=> 4-Methyl-2-oxopentanoate. L-Leucine + 2-Oxoglutarate <=> 4-Methyl-2-oxopentanoate + L-Glutamate (R01090, EC 2.6.1.42). Catalysed by branched-chain amino acid aminotransferase: MSMAS_0254.

The pathway described above: Biosynthesis of amino acids - Methanosarcina mazei S-6
KEGG pathway mmj01230
Class: Pathway map

Modules complete in this genome
Valine/isoleucine biosynthesis, pyruvate => valine / 2-oxobutanoate => isoleucine (M00019)
Serine biosynthesis, glycerate-3P => serine (M00020)
Tryptophan biosynthesis, chorismate => tryptophan (M00023)
Ornithine biosynthesis, glutamate => ornithine (M00028)
Citrate cycle, first carbon oxidation, oxaloacetate => 2-oxoglutarate (M00010)
Glycolysis, core module involving three-carbon compounds (M00002)
PRPP biosynthesis, ribose-5P => PRPP (M00005)
Proline biosynthesis, glutamate => proline (M00015)
Isoleucine biosynthesis, pyruvate => 2-oxobutanoate (M00535)
2-Oxocarboxylic acid chain extension, 2-oxoglutarate => 2-oxoadipate => 2-oxopimelate => 2-oxosuberate (M00608)
Pentose phosphate pathway, archaea, fructose-6P => ribose-5P (M00580)
Leucine biosynthesis, 2-oxoisovalerate => 2-oxoisocaproate (M00432)
Arginine biosynthesis, ornithine => arginine (M00844)
